Lysine metabolism in Lactobacillus paracasei Zhang
Subsystem of AGORA2 Lactobacillus paracasei Zhang, a genome-scale metabolic model of Lactobacillus paracasei Zhang, version 2.01. It holds 11 reactions and 16 genes.
Reactions are grouped by the subsystem they have in other AGORA2 strains.

1. Lysine biosynthesis AAA pathway 2/AcetylCoA to Lysine
   N2-Acetyl-L-aminoadipyl-delta-phosphate + NADPH -> N2-Acetyl-L-aminoadipate semialdehyde + NADP+ + phosphate  (cytoplasm)
   Genes: WP_003562670.1 or LCAZH_RS00735

2. N2-(D-1-carboxylethyl)-L-lysine:NADP+ oxidoreductase (L-lysine-forming)
   H2O + Lysopine + NADP+ <-> H+ + L-lysine + NADPH + Pyruvate  (cytoplasm)
   Genes: LCAZH_RS08640 or WP_003566103.1

3. lysine decarboxylase, EC 4.1.1.18
   H+ + L-lysine -> 1,5-Diaminopentane + CO2  (cytoplasm)
   Genes: WP_003598329.1

4. 4-hydroxy-tetrahydrodipicolinate synthase
   L-Aspartate 4-semialdehyde + Pyruvate <-> 4-hydroxy-tetrahydrodipicolinate + H2O + H+  (cytoplasm)
   Genes: 498216.5.2550.peg or 498216.5.2721.peg or 498216.5.95.peg

5. 4-hydroxy-tetrahydrodipicolinate reductase
   4-hydroxy-tetrahydrodipicolinate + H+ + NADH <-> H2O + NAD+ + 2,3,4,5-Tetrahydrodipicolinate  (cytoplasm)
   Genes: 498216.5.94.peg

6. L,L-diaminopimelate aminotransferase (irreversible)
   L-glutamate + H2O + H+ + 2,3,4,5-Tetrahydrodipicolinate -> LL-2,6-Diaminoheptanedioate + 2-Oxoglutarate  (cytoplasm)
   Genes: 498216.5.97.peg

7. diaminopimelate epimerase, EC 5.1.1.7
   LL-2,6-Diaminoheptanedioate <-> meso-2,6-Diaminoheptanedioate  (cytoplasm)
   Genes: LCAZH_RS00730 or WP_013245349.1

8. diaminopimelate decarboxylase, EC 4.1.1.20
   meso-2,6-Diaminoheptanedioate + H+ -> CO2 + L-lysine  (cytoplasm)
   Genes: 498216.5.1722_21.peg

9. Acetyl-L,L-diaminopimelate aminotransferase, EC 2.6.1.-
   2-Oxoglutarate + N6-Acetyl-LL-2,6-diaminoheptanedioate <-> N Acetyl L 2 amino 6 oxopimelate + L-glutamate  (cytoplasm)
   Genes: 498216.5.96.peg

10. N6-(L-1,3-Dicarboxypropyl)-L-lysine:NAD+ oxidoreductase
   H2O + NAD+ + L-saccharopinate(1-) <-> L-allysine + L-glutamate + H+ + NADH  (cytoplasm)
   Genes: WP_003565069.1

11. N-acetyl-L,L-diaminopimelate deacetylase irreversible
   H2O + N6-Acetyl-LL-2,6-diaminoheptanedioate -> LL-2,6-Diaminoheptanedioate + Acetate  (cytoplasm)
   Genes: 498216.5.100_17.peg